Pathway: Biosynthesis of cofactors - Dehalobacter restrictus
KEGG pathway drs01240
Organism: Dehalobacter restrictus (Prokaryotes > Bacteria > Clostridia > Dehalobacter)
Genes are placed on KEGG's reference pathway by orthology. The organism may not use every step.
Class: Pathway map

## Cobalamin biosynthesis, cobyrinate a,c-diamide => cobalamin (module M00122, complete in this genome)
Step 1: Cob(II)yrinate a,c diamide => Adenosyl cobyrinate a,c diamide. 2 ATP + 2 Cob(II)yrinate a,c diamide + [Reduced NADPH---hemoprotein reductase] <=> 2 Triphosphate + 2 Adenosyl cobyrinate a,c diamide + [Oxidized NADPH---hemoprotein reductase] (R12184, EC 2.5.1.17). Catalysed by cob(I)alamin adenosyltransferase: DEHRE_08130.
Step 2: Adenosyl cobyrinate a,c diamide => Adenosyl cobyrinate hexaamide. Adenosyl cobyrinate a,c diamide + 4 L-Glutamine + 4 ATP + 4 H2O <=> Adenosyl cobyrinate hexaamide + 4 L-Glutamate + 4 Orthophosphate + 4 ADP (R05225, EC 6.3.5.10). Catalysed by adenosylcobyric acid synthase: DEHRE_08135.
Step 3: Adenosyl cobyrinate hexaamide => Adenosyl cobinamide. ATP + Adenosyl cobyrinate hexaamide + (R)-1-Aminopropan-2-ol <=> ADP + Orthophosphate + Adenosyl cobinamide (R07302, EC 6.3.1.10). Catalysed by adenosylcobinamide-phosphate synthase: DEHRE_08150.
Step 4: Adenosyl cobinamide => Adenosyl cobinamide phosphate. Adenosyl cobinamide + ATP <=> Adenosyl cobinamide phosphate + ADP (R05221, EC 2.7.1.156). Catalysed by adenosylcobinamide kinase / adenosylcobinamide-phosphate guanylyltransferase: DEHRE_08170. Alternatively: Adenosyl cobinamide + GTP <=> Adenosyl cobinamide phosphate + GDP (R06558, EC 2.7.1.156). Catalysed by adenosylcobinamide kinase / adenosylcobinamide-phosphate guanylyltransferase: DEHRE_08170.
* Alternative to steps 3-4: Adenosyl cobyrinate hexaamide => Adenosyl cobinamide phosphate. Adenosyl cobyrinate hexaamide + D-1-Aminopropan-2-ol O-phosphate + ATP <=> Adenosyl cobinamide phosphate + ADP + Orthophosphate (R06529, EC 6.3.1.10). Catalysed by adenosylcobinamide-phosphate synthase: DEHRE_08150.
Step 5: Adenosyl cobinamide phosphate => Adenosine-GDP-cobinamide. Adenosyl cobinamide phosphate + GTP <=> Adenosine-GDP-cobinamide + Diphosphate (R05222, EC 2.7.7.62). Catalysed by adenosylcobinamide kinase / adenosylcobinamide-phosphate guanylyltransferase: DEHRE_08170.
Step 6: New starting compound: Dimethylbenzimidazole => N1-(5-Phospho-alpha-D-ribosyl)-5,6-dimethylbenzimidazole. Nicotinate D-ribonucleotide + Dimethylbenzimidazole <=> Nicotinate + N1-(5-Phospho-alpha-D-ribosyl)-5,6-dimethylbenzimidazole + H+ (R04148, EC 2.4.2.21). Catalysed by nicotinate-nucleotide--dimethylbenzimidazole phosphoribosyltransferase: DEHRE_07530.
Step 7: N1-(5-Phospho-alpha-D-ribosyl)-5,6-dimethylbenzimidazole => alpha-Ribazole. N1-(5-Phospho-alpha-D-ribosyl)-5,6-dimethylbenzimidazole + H2O <=> alpha-Ribazole + Orthophosphate (R04594, EC 3.1.3.73). Catalysed by alpha-ribazole phosphatase: DEHRE_08155.
Step 8: Adenosine-GDP-cobinamide + alpha-Ribazole => Cobamide coenzyme. Cobamide coenzyme + GMP <=> Adenosine-GDP-cobinamide + alpha-Ribazole (R05223, EC 2.7.8.26). Catalysed by adenosylcobinamide-GDP ribazoletransferase: DEHRE_08165.

## Menaquinone biosynthesis, chorismate (+ polyprenyl-PP) => menaquinol (module M00116, complete in this genome)
Step 1: Chorismate <=> Isochorismate (R01717, EC 5.4.4.2). Catalysed by menaquinone-specific isochorismate synthase: DEHRE_09660.
Step 2: Isochorismate => 2-Succinyl-5-enolpyruvyl-6-hydroxy-3-cyclohexene-1-carboxylate. Isochorismate + 2-Oxoglutarate <=> 2-Succinyl-5-enolpyruvyl-6-hydroxy-3-cyclohexene-1-carboxylate + CO2 (R08165, EC 2.2.1.9). Catalysed by 2-succinyl-5-enolpyruvyl-6-hydroxy-3-cyclohexene-1-carboxylate synthase: DEHRE_09655.
Step 3: 2-Succinyl-5-enolpyruvyl-6-hydroxy-3-cyclohexene-1-carboxylate => (1R,6R)-6-Hydroxy-2-succinylcyclohexa-2,4-diene-1-carboxylate. 2-Succinyl-5-enolpyruvyl-6-hydroxy-3-cyclohexene-1-carboxylate <=> (1R,6R)-6-Hydroxy-2-succinylcyclohexa-2,4-diene-1-carboxylate + Pyruvate (R08166, EC 4.2.99.20). Catalysed by 2-succinyl-6-hydroxy-2,4-cyclohexadiene-1-carboxylate synthase: DEHRE_09650.
Step 4: (1R,6R)-6-Hydroxy-2-succinylcyclohexa-2,4-diene-1-carboxylate => 2-Succinylbenzoate. 2-Succinylbenzoate + H2O <=> (1R,6R)-6-Hydroxy-2-succinylcyclohexa-2,4-diene-1-carboxylate (R04031, EC 4.2.1.113). Catalysed by o-succinylbenzoate synthase: DEHRE_09635.
Step 5: 2-Succinylbenzoate => 2-Succinylbenzoyl-CoA. ATP + 2-Succinylbenzoate + CoA <=> AMP + Diphosphate + 2-Succinylbenzoyl-CoA (R04030, EC 6.2.1.26). Catalysed by o-succinylbenzoate---CoA ligase: DEHRE_09640.
Step 6: 2-Succinylbenzoyl-CoA => 1,4-Dihydroxy-2-naphthoyl-CoA. 2-Succinylbenzoyl-CoA <=> 1,4-Dihydroxy-2-naphthoyl-CoA + H2O (R07263, EC 4.1.3.36). Catalysed by naphthoate synthase: DEHRE_09645.
Step 7: 1,4-Dihydroxy-2-naphthoyl-CoA => 1,4-Dihydroxy-2-naphthoate. 1,4-Dihydroxy-2-naphthoyl-CoA + H2O <=> 1,4-Dihydroxy-2-naphthoate + CoA (R07262, EC 3.1.2.28). Catalysed by 1,4-dihydroxy-2-naphthoyl-CoA hydrolase: DEHRE_09630.
Step 8: 1,4-Dihydroxy-2-naphthoate + all-trans-Polyprenyl diphosphate => Demethylmenaquinol. all-trans-Polyprenyl diphosphate + 1,4-Dihydroxy-2-naphthoate <=> Demethylmenaquinol + Diphosphate + CO2 (R10757, EC 2.5.1.74). Catalysed by 1,4-dihydroxy-2-naphthoate polyprenyltransferase: DEHRE_14430.
Step 9: Demethylmenaquinol => Menaquinol. Demethylmenaquinol + S-Adenosyl-L-methionine <=> Menaquinol + S-Adenosyl-L-homocysteine (R09736, EC 2.1.1.163). Catalysed by demethylmenaquinone methyltransferase / 2-methoxy-6-polyprenyl-1,4-benzoquinol methylase: DEHRE_06170.

## Pyrimidine ribonucleotide biosynthesis, UMP => UDP/UTP,CDP/CTP (module M00052, complete in this genome)
Step 1: UMP <=> UDP. ATP + UMP <=> ADP + UDP (R00158, EC 2.7.4.22). Catalysed by uridylate kinase: pyrH (DEHRE_05525).
Step 2: UDP <=> UTP. ATP + UDP <=> ADP + UTP (R00156, EC 2.7.4.6). Catalysed by nucleoside-diphosphate kinase: DEHRE_01050.
Step 3: UTP => CTP. ATP + UTP + Ammonia <=> ADP + Orthophosphate + CTP (R00571, EC 6.3.4.2). Catalysed by CTP synthase: pyrG (DEHRE_14350). Alternatively: ATP + UTP + L-Glutamine + H2O <=> ADP + Orthophosphate + CTP + L-Glutamate (R00573, EC 6.3.4.2). Catalysed by CTP synthase: pyrG.
Step 4: CTP <=> CDP. ATP + CDP <=> ADP + CTP (R00570, EC 2.7.4.6). Catalysed by nucleoside-diphosphate kinase: DEHRE_01050.

## NAD biosynthesis, aspartate => quinolinate => NAD (module M00115, complete in this genome)
Step 1: L-Aspartate => Iminoaspartate. L-Aspartate + Oxygen <=> Iminoaspartate + Hydrogen peroxide (R00481, EC 1.4.3.16). Catalysed by L-aspartate oxidase: DEHRE_01100.
Step 2: Iminoaspartate => Quinolinate. Quinolinate + 2 H2O + Orthophosphate <=> Iminoaspartate + Glycerone phosphate (R04292, EC 2.5.1.72). Catalysed by quinolinate synthase: DEHRE_01095.
Step 3: Quinolinate => Nicotinate D-ribonucleotide. Nicotinate D-ribonucleotide + Diphosphate + CO2 <=> Quinolinate + 5-Phospho-alpha-D-ribose 1-diphosphate (R03348, EC 2.4.2.19). Catalysed by nicotinate-nucleotide pyrophosphorylase (carboxylating): DEHRE_01105.
Step 4: Nicotinate D-ribonucleotide => Deamino-NAD+. ATP + Nicotinate D-ribonucleotide <=> Diphosphate + Deamino-NAD+ (R03005, EC 2.7.7.18). Catalysed by nicotinate-nucleotide adenylyltransferase: DEHRE_02925.
Step 5: Deamino-NAD+ => NAD+. ATP + Deamino-NAD+ + Ammonia <=> AMP + Diphosphate + NAD+ (R00189, EC 6.3.1.5). Catalysed by NAD+ synthase: DEHRE_02850.

## Adenine ribonucleotide biosynthesis, IMP => ADP,ATP (module M00049, complete in this genome)
Step 1: IMP => N6-(1,2-Dicarboxyethyl)-AMP. GTP + IMP + L-Aspartate <=> GDP + Orthophosphate + N6-(1,2-Dicarboxyethyl)-AMP (R01135, EC 6.3.4.4). Catalysed by adenylosuccinate synthase: DEHRE_14650.
Step 2: N6-(1,2-Dicarboxyethyl)-AMP => AMP. N6-(1,2-Dicarboxyethyl)-AMP <=> Fumarate + AMP (R01083, EC 4.3.2.2). Catalysed by adenylosuccinate lyase: DEHRE_05050.
Step 3: AMP => ADP. ATP + AMP <=> 2 ADP (R00127, EC 2.7.4.3). Catalysed by adenylate kinase: DEHRE_02645.
Step 4: ADP => ATP. ATP + NDP <=> ADP + Nucleoside triphosphate (R00331, EC 2.7.4.6). Catalysed by nucleoside-diphosphate kinase: DEHRE_01050.

## C1-unit interconversion, prokaryotes (module M00140, complete in this genome)
Step 1: Tetrahydrofolate => 5,10-Methylenetetrahydrofolate. 5,10-Methylenetetrahydrofolate + Glycine + H2O <=> Tetrahydrofolate + L-Serine (R00945, EC 2.1.2.1). Catalysed by glycine hydroxymethyltransferase: glyA (DEHRE_14260).
Step 2: 5,10-Methylenetetrahydrofolate <=> 5,10-Methenyltetrahydrofolate. 5,10-Methylenetetrahydrofolate + NADP+ <=> 5,10-Methenyltetrahydrofolate + NADPH (R01220, EC 1.5.1.5). Catalysed by methylenetetrahydrofolate dehydrogenase (NADP+) / methenyltetrahydrofolate cyclohydrolase: DEHRE_00750.
Step 3: 5,10-Methenyltetrahydrofolate <=> 10-Formyltetrahydrofolate. 5,10-Methenyltetrahydrofolate + H2O <=> 10-Formyltetrahydrofolate + H+ (R01655, EC 3.5.4.9). Catalysed by methylenetetrahydrofolate dehydrogenase (NADP+) / methenyltetrahydrofolate cyclohydrolase: DEHRE_00750; methenyltetrahydrofolate cyclohydrolase: DEHRE_00755.
Step 4: 10-Formyltetrahydrofolate => Tetrahydrofolate. Tetrahydrofolate + Formate + ATP <=> ADP + Orthophosphate + 10-Formyltetrahydrofolate (R00943, EC 6.3.4.3). Catalysed by formate--tetrahydrofolate ligase: DEHRE_00760.

## Heme biosynthesis, archaea, siroheme => heme (module M00847, complete in this genome)
Step 1: Siroheme => 12,18-Didecarboxysiroheme. Siroheme <=> 12,18-Didecarboxysiroheme + 2 CO2 (R12000, EC 4.1.1.111). Catalysed by siroheme decarboxylase: DEHRE_09590.
Step 2: 12,18-Didecarboxysiroheme <=> Fe-coproporphyrin III (R12001). Catalysed by Fe-coproporphyrin III synthase: DEHRE_09600.
Step 3: Fe-coproporphyrin III => Heme. Fe-coproporphyrin III + 2 S-Adenosyl-L-methionine <=> Heme + 2 CO2 + 2 5'-Deoxyadenosine + 2 L-Methionine (R12002, EC 1.3.98.6). Catalysed by AdoMet-dependent heme synthase: DEHRE_09595.

## Cobalamin biosynthesis, anaerobic, uroporphyrinogen III => sirohydrochlorin => cobyrinate a,c-diamide (module M00924, partly present)
Step 1: Uroporphyrinogen III => Precorrin 2. 2 S-Adenosyl-L-methionine + Uroporphyrinogen III <=> 2 S-Adenosyl-L-homocysteine + Precorrin 2 (R03194, EC 2.1.1.107). Catalysed by uroporphyrinogen III methyltransferase / synthase: DEHRE_14490.
Step 2: Precorrin 2 => Sirohydrochlorin. Reaction R03947. No gene is listed for this step.
Step 3: Sirohydrochlorin => Cobalt-sirohydrochlorin. Reaction R05807. No gene is listed for this step.
Step 4: Cobalt-sirohydrochlorin => Cobalt-factor III. Cobalt-sirohydrochlorin + S-Adenosyl-L-methionine <=> Cobalt-factor III + S-Adenosyl-L-homocysteine (R05808, EC 2.1.1.151). Catalysed by precorrin-2/cobalt-factor-2 C20-methyltransferase: DEHRE_14525.
Step 5: Cobalt-factor III => Cobalt-precorrin 4. Reaction R11580. No gene is listed for this step.
Step 6: Cobalt-precorrin 4 => Cobalt-precorrin 5A. Cobalt-precorrin 4 + S-Adenosyl-L-methionine <=> Cobalt-precorrin 5A + S-Adenosyl-L-homocysteine (R05810, EC 2.1.1.271). Catalysed by precorrin-4/cobalt-precorrin-4 C11-methyltransferase: cbiF (DEHRE_14520).
Step 7: Cobalt-precorrin 5A => Cobalt-precorrin 5B. Cobalt-precorrin 5A + H2O <=> Cobalt-precorrin 5B + Acetaldehyde (R07772, EC 3.7.1.12). Catalysed by cobalt-precorrin 5A hydrolase: DEHRE_14515.
Step 8: Cobalt-precorrin 5B => Cobalt-precorrin 6. Cobalt-precorrin 5B + S-Adenosyl-L-methionine <=> Cobalt-precorrin 6 + S-Adenosyl-L-homocysteine (R07773, EC 2.1.1.195). Catalysed by cobalt-precorrin-5B (C1)-methyltransferase: DEHRE_14530.
Step 9: Cobalt-precorrin 6 => Cobalt-dihydro-precorrin 6. Cobalt-precorrin 6 + NADH + H+ <=> Cobalt-dihydro-precorrin 6 + NAD+ (R05812, EC 1.3.1.106). Catalysed by precorrin-6A/cobalt-precorrin-6A reductase: DEHRE_01400, DEHRE_14500.
Step 10: Cobalt-dihydro-precorrin 6 => Cobalt-precorrin 7. Cobalt-dihydro-precorrin 6 + S-Adenosyl-L-methionine <=> Cobalt-precorrin 7 + S-Adenosyl-L-homocysteine + CO2 (R07774, EC 2.1.1.196). Catalysed by precorrin-6B C5,15-methyltransferase / cobalt-precorrin-6B C5,C15-methyltransferase: DEHRE_14470.
Step 11: Cobalt-precorrin 7 => Cobalt-precorrin 8. Cobalt-precorrin 7 + S-Adenosyl-L-methionine <=> Cobalt-precorrin 8 + S-Adenosyl-L-homocysteine (R07775, EC 2.1.1.289). Catalysed by precorrin-6B C5,15-methyltransferase / cobalt-precorrin-6B C5,C15-methyltransferase: DEHRE_14470.
Step 12: Cobalt-precorrin 8 <=> Cobyrinate (R05814, EC 5.4.99.60). Catalysed by precorrin-8X/cobalt-precorrin-8 methylmutase: cbiC (DEHRE_14465).
Step 13: Cobyrinate => Cob(II)yrinate a,c diamide. Cobyrinate + 2 L-Glutamine + 2 ATP + 2 H2O <=> Cob(II)yrinate a,c diamide + 2 L-Glutamate + 2 ADP + 2 Orthophosphate (R05815, EC 6.3.5.11). Catalysed by cobyrinic acid a,c-diamide synthase: DEHRE_08175.

## Riboflavin biosynthesis, plants and bacteria, GTP => riboflavin/FMN/FAD (module M00125, partly present)
Step 1: GTP => 2,5-Diamino-6-(5-phospho-D-ribosylamino)pyrimidin-4(3H)-one. GTP + 4 H2O <=> Formate + 2,5-Diamino-6-(5-phospho-D-ribosylamino)pyrimidin-4(3H)-one + 2 Orthophosphate (R00425, EC 3.5.4.25). Catalysed by 3,4-dihydroxy 2-butanone 4-phosphate synthase / GTP cyclohydrolase II: DEHRE_07160.
Step 2: 2,5-Diamino-6-(5-phospho-D-ribosylamino)pyrimidin-4(3H)-one => 5-Amino-6-(5'-phosphoribosylamino)uracil. 2,5-Diamino-6-(5-phospho-D-ribosylamino)pyrimidin-4(3H)-one + H2O <=> 5-Amino-6-(5'-phosphoribosylamino)uracil + Ammonia (R03459, EC 3.5.4.26). Catalysed by diaminohydroxyphosphoribosylaminopyrimidine deaminase / 5-amino-6-(5-phosphoribosylamino)uracil reductase: DEHRE_07170.
Step 3: 5-Amino-6-(5'-phosphoribosylamino)uracil => 5-Amino-6-(5'-phospho-D-ribitylamino)uracil. 5-Amino-6-(5'-phospho-D-ribitylamino)uracil + NADP+ <=> 5-Amino-6-(5'-phosphoribosylamino)uracil + NADPH + H+ (R03458, EC 1.1.1.193). Catalysed by diaminohydroxyphosphoribosylaminopyrimidine deaminase / 5-amino-6-(5-phosphoribosylamino)uracil reductase: DEHRE_07170.
Step 4: 5-Amino-6-(5'-phospho-D-ribitylamino)uracil => 5-Amino-6-(1-D-ribitylamino)uracil. Reaction R07280. No gene is listed for this step.
Step 5: New starting compound: D-Ribulose 5-phosphate => L-3,4-Dihydroxybutan-2-one 4-phosphate. D-Ribulose 5-phosphate <=> L-3,4-Dihydroxybutan-2-one 4-phosphate + Formate (R07281, EC 4.1.99.12). Catalysed by 3,4-dihydroxy 2-butanone 4-phosphate synthase / GTP cyclohydrolase II: DEHRE_07160.
Step 6: 5-Amino-6-(1-D-ribitylamino)uracil + L-3,4-Dihydroxybutan-2-one 4-phosphate => 6,7-Dimethyl-8-(D-ribityl)lumazine. 5-Amino-6-(1-D-ribitylamino)uracil + L-3,4-Dihydroxybutan-2-one 4-phosphate <=> 6,7-Dimethyl-8-(D-ribityl)lumazine + 2 H2O + Orthophosphate (R04457, EC 2.5.1.78). Catalysed by 6,7-dimethyl-8-ribityllumazine synthase: ribH (DEHRE_07155).
Step 7: 6,7-Dimethyl-8-(D-ribityl)lumazine => Riboflavin. 2 6,7-Dimethyl-8-(D-ribityl)lumazine <=> Riboflavin + 5-Amino-6-(1-D-ribitylamino)uracil (R00066, EC 2.5.1.9). Catalysed by riboflavin synthase: DEHRE_07165.
Step 8: Riboflavin => FMN. ATP + Riboflavin <=> ADP + FMN (R00549, EC 2.7.1.26). Catalysed by riboflavin kinase / FMN adenylyltransferase: DEHRE_05615.
Step 9: FMN => FAD. ATP + FMN <=> Diphosphate + FAD (R00161, EC 2.7.7.2). Catalysed by riboflavin kinase / FMN adenylyltransferase: DEHRE_05615.

## Cobalamin biosynthesis, aerobic, uroporphyrinogen III => precorrin 2 => cobyrinate a,c-diamide (module M00925, partly present)
Step 1: Uroporphyrinogen III => Precorrin 2. Reaction R03194 (DEHRE_14490), as in step 1 of module M00924.
Step 2: Precorrin 2 => Precorrin 3A. S-Adenosyl-L-methionine + Precorrin 2 <=> S-Adenosyl-L-homocysteine + Precorrin 3A + H+ (R03948, EC 2.1.1.130). Catalysed by precorrin-2/cobalt-factor-2 C20-methyltransferase: DEHRE_14525.
Step 3: Precorrin 3A => Precorrin 3B. Reaction R05217. No gene is listed for this step.
Step 4: Precorrin 3B => Precorrin 4. Reaction R05180. No gene is listed for this step.
Step 5: Precorrin 4 => Precorrin 5. S-Adenosyl-L-methionine + Precorrin 4 <=> S-Adenosyl-L-homocysteine + Precorrin 5 (R05181, EC 2.1.1.133). Catalysed by precorrin-4/cobalt-precorrin-4 C11-methyltransferase: cbiF.
Step 6: Precorrin 5 => Precorrin 6X. Reaction R05219. No gene is listed for this step.
Step 7: Precorrin 6X => Precorrin 6Y. Precorrin 6Y + NADP+ <=> Precorrin 6X + NADPH + H+ (R05150, EC 1.3.1.54). Catalysed by precorrin-6A/cobalt-precorrin-6A reductase: DEHRE_01400, DEHRE_14500.
Step 8: Precorrin 6Y => Precorrin 8X. 2 S-Adenosyl-L-methionine + Precorrin 6Y <=> 2 S-Adenosyl-L-homocysteine + Precorrin 8X + CO2 (R05149, EC 2.1.1.132). Catalysed by precorrin-6B C5,15-methyltransferase / cobalt-precorrin-6B C5,C15-methyltransferase: DEHRE_14470.
Step 9: Precorrin 8X <=> Hydrogenobyrinate (R05177, EC 5.4.99.61). Catalysed by precorrin-8X/cobalt-precorrin-8 methylmutase: cbiC.
Step 10: Hydrogenobyrinate => Hydrogenobyrinate a,c diamide. Hydrogenobyrinate + 2 L-Glutamine + 2 ATP + 2 H2O <=> Hydrogenobyrinate a,c diamide + 2 Orthophosphate + 2 L-Glutamate + 2 ADP (R05224, EC 6.3.5.9). Catalysed by cobyrinic acid a,c-diamide synthase: DEHRE_08175.
Step 11: Hydrogenobyrinate a,c diamide => Cob(II)yrinate a,c diamide. Hydrogenobyrinate a,c diamide + Cobalt ion + ATP + H2O <=> Cob(II)yrinate a,c diamide + Orthophosphate + ADP + H+ (R05227, EC 6.6.1.2). Catalysed by cobaltochelatase CobN: DEHRE_01455.

## Siroheme biosynthesis, glutamyl-tRNA => siroheme (module M00846, partly present)
Step 1: L-Glutamyl-tRNA(Glu) => (S)-4-Amino-5-oxopentanoate. L-Glutamyl-tRNA(Glu) + NADPH + H+ <=> (S)-4-Amino-5-oxopentanoate + tRNA(Glu) + NADP+ (R04109, EC 1.2.1.70). Catalysed by glutamyl-tRNA reductase: DEHRE_14510.
Step 2: (S)-4-Amino-5-oxopentanoate => 5-Aminolevulinate. 5-Aminolevulinate <=> (S)-4-Amino-5-oxopentanoate (R02272, EC 5.4.3.8). Catalysed by glutamate-1-semialdehyde 2,1-aminomutase: DEHRE_14480.
Step 3: 5-Aminolevulinate => Porphobilinogen. 2 5-Aminolevulinate <=> Porphobilinogen + 2 H2O (R00036, EC 4.2.1.24). Catalysed by porphobilinogen synthase: DEHRE_14485.
Step 4: Porphobilinogen => Hydroxymethylbilane. 4 Porphobilinogen + H2O <=> Hydroxymethylbilane + 4 Ammonia (R00084, EC 2.5.1.61). Catalysed by hydroxymethylbilane synthase: DEHRE_14495.
Step 5: Hydroxymethylbilane => Uroporphyrinogen III. Hydroxymethylbilane <=> Uroporphyrinogen III + H2O (R03165, EC 4.2.1.75). Catalysed by uroporphyrinogen III methyltransferase / synthase: DEHRE_14490.
Step 6: Uroporphyrinogen III => Precorrin 2. Reaction R03194 (DEHRE_14490), as in step 1 of module M00924.
Step 7: Precorrin 2 => Sirohydrochlorin. Reaction R03947. No gene is listed for this step.
Step 8: Sirohydrochlorin => Siroheme. Siroheme + 2 H+ <=> Fe2+ + Sirohydrochlorin (R02864, EC 4.99.1.4). Catalysed by sirohydrochlorin ferrochelatase: DEHRE_14475.

## Tetrahydrofolate biosynthesis, mediated by ribA and trpF, GTP => THF (module M00840, partly present)
Step 1: GTP => 2,5-Diamino-6-(5-phospho-D-ribosylamino)pyrimidin-4(3H)-one. Reaction R00425 (DEHRE_07160), as in step 1 of module M00125.
Step 2: 2,5-Diamino-6-(5-phospho-D-ribosylamino)pyrimidin-4(3H)-one => Dihydroneopterin phosphate. Reaction R11072. No gene is listed for this step.
Step 3: Dihydroneopterin phosphate => 7,8-Dihydroneopterin. Reaction R04621. No gene is listed for this step.
Step 4: 7,8-Dihydroneopterin => 6-(Hydroxymethyl)-7,8-dihydropterin. 7,8-Dihydroneopterin <=> Glycolaldehyde + 6-(Hydroxymethyl)-7,8-dihydropterin (R03504, EC 4.1.2.25). Catalysed by 7,8-dihydroneopterin aldolase/epimerase/oxygenase: DEHRE_01070.
Step 5: 6-(Hydroxymethyl)-7,8-dihydropterin => 6-Hydroxymethyl-7,8-dihydropterin diphosphate. ATP + 6-(Hydroxymethyl)-7,8-dihydropterin <=> AMP + 6-Hydroxymethyl-7,8-dihydropterin diphosphate (R03503, EC 2.7.6.3). Catalysed by 2-amino-4-hydroxy-6-hydroxymethyldihydropteridine diphosphokinase: DEHRE_01075.
Step 6: From the product of step 4: 6-(Hydroxymethyl)-7,8-dihydropterin => Dihydropteroate. 6-(Hydroxymethyl)-7,8-dihydropterin + 4-Aminobenzoate <=> Dihydropteroate + H2O (R03066, EC 2.5.1.15). Catalysed by dihydropteroate synthase: DEHRE_01065.
Step 7: From the product of step 5: 6-Hydroxymethyl-7,8-dihydropterin diphosphate => Dihydropteroate. 6-Hydroxymethyl-7,8-dihydropterin diphosphate + 4-Aminobenzoate <=> Diphosphate + Dihydropteroate (R03067, EC 2.5.1.15). Catalysed by dihydropteroate synthase: DEHRE_01065.
Step 8: Dihydropteroate => Dihydrofolate. ATP + Dihydropteroate + L-Glutamate <=> ADP + Orthophosphate + Dihydrofolate (R02237, EC 6.3.2.12, 6.3.2.17). Catalysed by dihydrofolate synthase / folylpolyglutamate synthase: DEHRE_12775.
Step 9: Dihydrofolate <=> Tetrahydrofolate. Tetrahydrofolate + NAD+ <=> Dihydrofolate + NADH + H+ (R00936, EC 1.5.1.3). Catalysed by dihydrofolate reductase: DEHRE_02405. Alternatively: Tetrahydrofolate + NADP+ <=> Dihydrofolate + NADPH + H+ (R00939, EC 1.5.1.3). Catalysed by dihydrofolate reductase: DEHRE_02405.

## De novo pyrimidine biosynthesis, glutamine (+ PRPP) => UMP (module M00051, partly present)
Step 1: L-Glutamine => Carbamoyl phosphate. 2 ATP + L-Glutamine + HCO3- + H2O <=> 2 ADP + Orthophosphate + L-Glutamate + Carbamoyl phosphate (R00575, EC 6.3.5.5). Catalysed by carbamoyl-phosphate synthase large subunit: DEHRE_04280, carB (DEHRE_04375), DEHRE_11145; carbamoyl-phosphate synthase small subunit: DEHRE_04275, DEHRE_11150.
Step 2: Carbamoyl phosphate => N-Carbamoyl-L-aspartate. Carbamoyl phosphate + L-Aspartate <=> Orthophosphate + N-Carbamoyl-L-aspartate (R01397, EC 2.1.3.2). Catalysed by aspartate carbamoyltransferase catalytic subunit: pyrB (DEHRE_11160).
Step 3: N-Carbamoyl-L-aspartate => (S)-Dihydroorotate. (S)-Dihydroorotate + H2O <=> N-Carbamoyl-L-aspartate (R01993, EC 3.5.2.3). Catalysed by dihydroorotase: DEHRE_11155.
Step 4: (S)-Dihydroorotate => Orotate. (S)-Dihydroorotate + NAD+ <=> Orotate + H+ + NADH (R01869, EC 1.3.1.14). Catalysed by dihydroorotate dehydrogenase electron transfer subunit: DEHRE_11140; dihydroorotate dehydrogenase (NAD+) catalytic subunit: DEHRE_11135.
Step 5: Orotate + 5-Phospho-alpha-D-ribose 1-diphosphate => Orotidine 5'-phosphate. Orotidine 5'-phosphate + Diphosphate <=> Orotate + 5-Phospho-alpha-D-ribose 1-diphosphate (R01870, EC 2.4.2.10). Catalysed by orotate phosphoribosyltransferase: DEHRE_11115.
Step 6: Orotidine 5'-phosphate => UMP. Orotidine 5'-phosphate <=> UMP + CO2 (R00965, EC 4.1.1.23). Catalysed by orotidine-5'-phosphate decarboxylase: DEHRE_11130.

## Pimeloyl-ACP biosynthesis, BioC-BioH pathway, malonyl-ACP => pimeloyl-ACP (module M00572, partly present)
Step 1: Malonyl-[acyl-carrier protein] => Malonyl-[acp] methyl ester. Reaction R09543. No gene is listed for this step.
Step 2: Malonyl-[acp] methyl ester => 3-Ketoglutaryl-[acp] methyl ester. Malonyl-[acp] methyl ester + Malonyl-[acyl-carrier protein] <=> 3-Ketoglutaryl-[acp] methyl ester + CO2 + Acyl-carrier protein (R10115, EC 2.3.1.179). Catalysed by 3-oxoacyl-[acyl-carrier-protein] synthase II: DEHRE_13360.
Step 3: 3-Ketoglutaryl-[acp] methyl ester => 3-Hydroxyglutaryl-[acp] methyl ester. 3-Ketoglutaryl-[acp] methyl ester + NADPH + H+ <=> 3-Hydroxyglutaryl-[acp] methyl ester + NADP+ (R10116, EC 1.1.1.100). Catalysed by 3-oxoacyl-[acyl-carrier protein] reductase: DEHRE_13365.
Step 4: 3-Hydroxyglutaryl-[acp] methyl ester => Enoylglutaryl-[acp] methyl ester. 3-Hydroxyglutaryl-[acp] methyl ester <=> Enoylglutaryl-[acp] methyl ester + H2O (R10117, EC 4.2.1.59). Catalysed by 3-hydroxyacyl-[acyl-carrier-protein] dehydratase: DEHRE_13350.
Step 5: Enoylglutaryl-[acp] methyl ester => Glutaryl-[acp] methyl ester. Reaction R10118. No gene is listed for this step.
Step 6: Glutaryl-[acp] methyl ester => 3-Ketopimeloyl-[acp] methyl ester. Glutaryl-[acp] methyl ester + Malonyl-[acyl-carrier protein] <=> 3-Ketopimeloyl-[acp] methyl ester + CO2 + Acyl-carrier protein (R10119, EC 2.3.1.179). Catalysed by 3-oxoacyl-[acyl-carrier-protein] synthase II: DEHRE_13360.
Step 7: 3-Ketopimeloyl-[acp] methyl ester => 3-Hydroxypimeloyl-[acp] methyl ester. 3-Ketopimeloyl-[acp] methyl ester + NADPH + H+ <=> 3-Hydroxypimeloyl-[acp] methyl ester + NADP+ (R10120, EC 1.1.1.100). Catalysed by 3-oxoacyl-[acyl-carrier protein] reductase: DEHRE_13365.
Step 8: 3-Hydroxypimeloyl-[acp] methyl ester => Enoylpimeloyl-[acp] methyl ester. 3-Hydroxypimeloyl-[acp] methyl ester <=> Enoylpimeloyl-[acp] methyl ester + H2O (R10121, EC 4.2.1.59). Catalysed by 3-hydroxyacyl-[acyl-carrier-protein] dehydratase: DEHRE_13350.
Step 9: Enoylpimeloyl-[acp] methyl ester => Pimeloyl-[acyl-carrier protein] methyl ester. Reaction R10122. No gene is listed for this step.
Step 10: Pimeloyl-[acyl-carrier protein] methyl ester => Pimeloyl-[acyl-carrier protein]. Reaction R09725. No gene is listed for this step.

## Pantothenate biosynthesis, valine/L-aspartate => pantothenate (module M00119, partly present)
Step 1: L-Valine <=> 3-Methyl-2-oxobutanoic acid. L-Valine + 2-Oxoglutarate <=> 3-Methyl-2-oxobutanoic acid + L-Glutamate (R01214, EC 2.6.1.42). Catalysed by branched-chain amino acid aminotransferase: DEHRE_08950.
Step 2: 3-Methyl-2-oxobutanoic acid => 2-Dehydropantoate. 5,10-Methylenetetrahydrofolate + 3-Methyl-2-oxobutanoic acid + H2O <=> Tetrahydrofolate + 2-Dehydropantoate (R01226, EC 2.1.2.11). Catalysed by 3-methyl-2-oxobutanoate hydroxymethyltransferase: DEHRE_08505, DEHRE_14070.
Step 3: 2-Dehydropantoate => (R)-Pantoate. Reaction R02472. No gene is listed for this step.
Step 4: New starting compound: L-Aspartate => beta-Alanine. L-Aspartate <=> beta-Alanine + CO2 (R00489, EC 4.1.1.11). Catalysed by aspartate 1-decarboxylase: DEHRE_01090.
Step 5: (R)-Pantoate + beta-Alanine => Pantothenate. ATP + (R)-Pantoate + beta-Alanine <=> AMP + Diphosphate + Pantothenate (R02473, EC 6.3.2.1). Catalysed by pantoate--beta-alanine ligase: DEHRE_01085.

## Further reactions
* L-Glutamate => L-Glutamyl-tRNA(Glu). tRNA(Glu) + L-Glutamate + ATP <=> L-Glutamyl-tRNA(Glu) + Diphosphate + AMP (R05578, EC 6.1.1.24). Catalysed by nondiscriminating glutamyl-tRNA synthetase: gltX (DEHRE_02385).
* L-Tyrosine => Iminoglycine. L-Tyrosine + S-Adenosyl-L-methionine + Reduced acceptor <=> Iminoglycine + 4-Cresol + 5'-Deoxyadenosine + L-Methionine + Acceptor (R10246, EC 4.1.99.19). Catalysed by 2-iminoacetate synthase: thiH (DEHRE_03630).
* 4-Amino-2-methyl-5-(phosphooxymethyl)pyrimidine => 4-Amino-5-hydroxymethyl-2-methylpyrimidine diphosphate. ATP + 4-Amino-2-methyl-5-(phosphooxymethyl)pyrimidine <=> ADP + 4-Amino-5-hydroxymethyl-2-methylpyrimidine diphosphate (R04509, EC 2.7.4.7). Catalysed by hydroxymethylpyrimidine/phosphomethylpyrimidine kinase: DEHRE_00820.
* 4-Amino-5-hydroxymethyl-2-methylpyrimidine diphosphate + 2-(2-Carboxy-4-methylthiazol-5-yl)ethyl phosphate => Thiamin monophosphate. 4-Amino-5-hydroxymethyl-2-methylpyrimidine diphosphate + 2-(2-Carboxy-4-methylthiazol-5-yl)ethyl phosphate <=> Thiamin monophosphate + Diphosphate + CO2 (R10712, EC 2.5.1.3). Catalysed by thiamine-phosphate pyrophosphorylase: DEHRE_00835.
* 2-Methoxy-6-all-trans-polyprenyl-1,4-benzoquinol => 5-Methoxy-2-methyl-3-(all-trans-polyprenyl)benzene-1,4-diol. S-Adenosyl-L-methionine + 2-Methoxy-6-all-trans-polyprenyl-1,4-benzoquinol <=> S-Adenosyl-L-homocysteine + 5-Methoxy-2-methyl-3-(all-trans-polyprenyl)benzene-1,4-diol (R09737, EC 2.1.1.201). Catalysed by demethylmenaquinone methyltransferase / 2-methoxy-6-polyprenyl-1,4-benzoquinol methylase: DEHRE_06170.
* L-Formylkynurenine => L-Kynurenine. L-Formylkynurenine + H2O <=> Formate + L-Kynurenine (R01959, EC 3.5.1.9). Catalysed by arylformamidase: DEHRE_01540.
* D-Glucose 1-phosphate => UDP-glucose. UTP + D-Glucose 1-phosphate <=> Diphosphate + UDP-glucose (R00289, EC 2.7.7.9). Catalysed by UTP--glucose-1-phosphate uridylyltransferase: DEHRE_09745, DEHRE_13290.
* 2-Oxo-3-hydroxy-4-phosphobutanoate <=> O-Phospho-4-hydroxy-L-threonine. O-Phospho-4-hydroxy-L-threonine + 2-Oxoglutarate <=> 2-Oxo-3-hydroxy-4-phosphobutanoate + L-Glutamate (R05085, EC 2.6.1.52). Catalysed by phosphoserine aminotransferase: DEHRE_01160.
* D-4'-Phosphopantothenate => (R)-4'-Phosphopantothenoyl-L-cysteine. CTP + D-4'-Phosphopantothenate + L-Cysteine <=> CMP + Diphosphate + (R)-4'-Phosphopantothenoyl-L-cysteine (R04231, EC 6.3.2.5). Catalysed by phosphopantothenoylcysteine decarboxylase / phosphopantothenate---cysteine ligase: DEHRE_11070.
* (R)-4'-Phosphopantothenoyl-L-cysteine => Pantetheine 4'-phosphate. (R)-4'-Phosphopantothenoyl-L-cysteine <=> Pantetheine 4'-phosphate + CO2 (R03269, EC 4.1.1.36). Catalysed by phosphopantothenoylcysteine decarboxylase / phosphopantothenate---cysteine ligase: DEHRE_11070.
* Pantetheine 4'-phosphate => Dephospho-CoA. ATP + Pantetheine 4'-phosphate <=> Diphosphate + Dephospho-CoA (R03035, EC 2.7.7.3). Catalysed by pantetheine-phosphate adenylyltransferase: DEHRE_09085.
* Thiamine => Thiamin diphosphate. ATP + Thiamine <=> AMP + Thiamin diphosphate (R00619, EC 2.7.6.2). Catalysed by thiamine pyrophosphokinase: DEHRE_05165.
* Dethiobiotin => Biotin. Dethiobiotin + Sulfur donor + 2 S-Adenosyl-L-methionine + 2 e- + 2 H+ <=> Biotin + 2 L-Methionine + 2 5'-Deoxyadenosine (R01078, EC 2.8.1.6). Catalysed by biotin synthase: DEHRE_03625.
* Dephospho-CoA => CoA. ATP + Dephospho-CoA <=> ADP + CoA (R00130, EC 2.7.1.24). Catalysed by dephospho-CoA kinase: DEHRE_08980.
* GTP => (8S)-3',8-Cyclo-7,8-dihydroguanosine 5'-triphosphate. GTP + S-Adenosyl-L-methionine + Reduced acceptor <=> (8S)-3',8-Cyclo-7,8-dihydroguanosine 5'-triphosphate + 5'-Deoxyadenosine + L-Methionine + Acceptor (R09394, EC 4.1.99.22). Catalysed by GTP 3',8-cyclase: DEHRE_11995.
* Molybdopterin => Adenylated molybdopterin. ATP + Molybdopterin <=> Diphosphate + Adenylated molybdopterin (R09726, EC 2.7.7.75). Catalysed by molybdopterin adenylyltransferase: DEHRE_11985.
* Adenylated molybdopterin => Molybdoenzyme molybdenum cofactor. Adenylated molybdopterin + Molybdate <=> Molybdoenzyme molybdenum cofactor + AMP + H2O (R09735, EC 2.10.1.1). Catalysed by molybdopterin molybdotransferase: DEHRE_12005.
* 3-Aminopropanal => beta-Alanine. 3-Aminopropanal + NAD+ + H2O <=> beta-Alanine + NADH + H+ (R00904, EC 1.2.1.3). Catalysed by aldehyde dehydrogenase (NAD+): DEHRE_03895.
* D-Ribose 5-phosphate + D-Glyceraldehyde 3-phosphate + L-Glutamine => Pyridoxal phosphate. D-Ribose 5-phosphate + D-Glyceraldehyde 3-phosphate + L-Glutamine <=> Pyridoxal phosphate + L-Glutamate + 3 H2O + Orthophosphate (R10089, EC 4.3.3.6). Catalysed by pyridoxal 5'-phosphate synthase pdxS subunit: DEHRE_00035, DEHRE_12475; pyridoxal 5'-phosphate synthase pdxT subunit: DEHRE_00040.
* Chorismate => 4-Amino-4-deoxychorismate. Chorismate + L-Glutamine <=> 4-Amino-4-deoxychorismate + L-Glutamate (R01716, EC 2.6.1.85). Catalysed by para-aminobenzoate synthetase: DEHRE_04555.
* 4-Amino-4-deoxychorismate => 4-Aminobenzoate. 4-Amino-4-deoxychorismate <=> 4-Aminobenzoate + Pyruvate (R05553, EC 4.1.3.38). Catalysed by 4-amino-4-deoxychorismate lyase: DEHRE_04560.
* Phylloquinone => Phylloquinol. Phylloquinone + NADH + H+ <=> Phylloquinol + NAD+ (R03816, EC 1.6.5.2). Catalysed by NAD(P)H dehydrogenase (quinone): DEHRE_01270.
* GTP => 7,8-Dihydroneopterin 3'-triphosphate. GTP + H2O <=> 7,8-Dihydroneopterin 3'-triphosphate + Formate (R00424, EC 3.5.4.16). Catalysed by GTP cyclohydrolase IA: DEHRE_08455.
* 7,8-Dihydroneopterin 3'-triphosphate => 6-Pyruvoyltetrahydropterin. 7,8-Dihydroneopterin 3'-triphosphate <=> 6-Pyruvoyltetrahydropterin + Triphosphate (R04286, EC 4.2.3.12). Catalysed by 6-pyruvoyltetrahydropterin/6-carboxytetrahydropterin synthase: DEHRE_13755.
* 4-Methyl-5-(2-phosphooxyethyl)thiazole + 4-Amino-5-hydroxymethyl-2-methylpyrimidine diphosphate => Thiamin monophosphate. 4-Amino-5-hydroxymethyl-2-methylpyrimidine diphosphate + 4-Methyl-5-(2-phosphooxyethyl)thiazole <=> Diphosphate + Thiamin monophosphate (R03223, EC 2.5.1.3). Catalysed by thiamine-phosphate pyrophosphorylase: DEHRE_00835.
* Menaquinone => Menaquinol. Menaquinone + H+ + NADH <=> Menaquinol + NAD+ (R02964, EC 1.6.5.2). Catalysed by NAD(P)H dehydrogenase (quinone): DEHRE_01270.
* NAD+ => NADP+. ATP + NAD+ <=> ADP + NADP+ (R00104, EC 2.7.1.23). Catalysed by NAD+ kinase: DEHRE_06690.
* Dihydrofolate <=> Folate. Dihydrofolate + NAD+ <=> Folate + NADH + H+ (R02235, EC 1.5.1.3). Catalysed by dihydrofolate reductase: DEHRE_02405.
* Folate => Tetrahydrofolate. Tetrahydrofolate + 2 NAD+ <=> Folate + 2 NADH + 2 H+ (R00937, EC 1.5.1.3). Catalysed by dihydrofolate reductase: DEHRE_02405.
* Tetrahydrofolate <=> THF-L-glutamate. ATP + Tetrahydrofolate + L-Glutamate <=> ADP + Orthophosphate + THF-L-glutamate (R00942, EC 6.3.2.17). Catalysed by dihydrofolate synthase / folylpolyglutamate synthase: DEHRE_12775.
* Folate => Tetrahydrofolate. Tetrahydrofolate + 2 NADP+ <=> Folate + 2 NADPH + 2 H+ (R00940, EC 1.5.1.3). Catalysed by dihydrofolate reductase: DEHRE_02405.
* Dihydrofolate <=> Folate. Dihydrofolate + NADP+ <=> Folate + NADPH + H+ (R02236, EC 1.5.1.3). Catalysed by dihydrofolate reductase: DEHRE_02405.
* UDP-glucuronate <=> UDP-D-galacturonate (R01385, EC 5.1.3.6). Catalysed by UDP-glucuronate 4-epimerase: DEHRE_09855.
* 4-Amino-5-hydroxymethyl-2-methylpyrimidine => 4-Amino-2-methyl-5-(phosphooxymethyl)pyrimidine. ATP + 4-Amino-5-hydroxymethyl-2-methylpyrimidine <=> ADP + 4-Amino-2-methyl-5-(phosphooxymethyl)pyrimidine (R03471, EC 2.7.1.49). Catalysed by hydroxymethylpyrimidine/phosphomethylpyrimidine kinase: DEHRE_00820.
* 5-(2-Hydroxyethyl)-4-methylthiazole => 4-Methyl-5-(2-phosphooxyethyl)thiazole. ATP + 5-(2-Hydroxyethyl)-4-methylthiazole <=> ADP + 4-Methyl-5-(2-phosphooxyethyl)thiazole (R04448, EC 2.7.1.50). Catalysed by hydroxyethylthiazole kinase: DEHRE_00830.
* L-Methionine => S-Adenosyl-L-methionine. Orthophosphate + Diphosphate + S-Adenosyl-L-methionine <=> ATP + L-Methionine + H2O (R00177, EC 2.5.1.6). Catalysed by S-adenosylmethionine synthetase: DEHRE_11065.
* Cob(I)alamin => Cobamide coenzyme. ATP + Cob(I)alamin <=> Triphosphate + Cobamide coenzyme (R01492, EC 2.5.1.17). Catalysed by cob(I)alamin adenosyltransferase: DEHRE_08130.
* L-Cysteine => [Enzyme]-S-sulfanylcysteine. [Enzyme]-cysteine + L-Cysteine <=> [Enzyme]-S-sulfanylcysteine + L-Alanine (R07460, EC 2.8.1.7). Catalysed by cysteine desulfurase: DEHRE_06365.
* 7,8-Dihydrobiopterin => Tetrahydrobiopterin. Tetrahydrobiopterin + NADP+ <=> 7,8-Dihydrobiopterin + NADPH + H+ (R11765, EC 1.5.1.3). Catalysed by dihydrofolate reductase: DEHRE_02405.
* THF-polyglutamate <=> THF-polyglutamate. ATP + THF-polyglutamate(n) + L-Glutamate <=> ADP + Orthophosphate + THF-polyglutamate(n+1) (R04241, EC 6.3.2.17). Catalysed by dihydrofolate synthase / folylpolyglutamate synthase: DEHRE_12775.

## Modules complete in this genome
* Adenine ribonucleotide biosynthesis, IMP => ADP,ATP (M00049)
* Pyrimidine ribonucleotide biosynthesis, UMP => UDP/UTP,CDP/CTP (M00052)
* C1-unit interconversion, prokaryotes (M00140)
* NAD biosynthesis, aspartate => quinolinate => NAD (M00115)
* Menaquinone biosynthesis, chorismate (+ polyprenyl-PP) => menaquinol (M00116)
* Cobalamin biosynthesis, cobyrinate a,c-diamide => cobalamin (M00122)
* Heme biosynthesis, archaea, siroheme => heme (M00847)
* Pyridoxal phosphate biosynthesis, R5P + glyceraldehyde-3P + glutamine => pyridoxal-P (M00916)
